Cell Envelope Biosynthesis in an organism or community that the file does not name
Subsystem of m_model_modified (jdtibochab/coralme-models), a genome-scale metabolic model of an organism or community that the file does not name. It holds 71 reactions and 37 genes.

1. 3-oxoacyl-[acyl-carrier-protein] reductase (n-C4:0), EC 1.1.1.100
   Acetoacetyl-ACP + H+ + NADPH <-> (3R)-3-Hydroxyacyl-[acyl-carrier protein] + NADP+  (cytosol)
   Genes: CLJU_c34940 or CLJU_c42160

2. 3-hydroxyacyl-[acyl-carrier-protein] dehydratase (n-C4:0), EC 4.2.1.58
   (3R)-3-Hydroxyacyl-[acyl-carrier protein] -> But-2-enoyl-[acyl-carrier protein] + H2O  (cytosol)
   Genes: CLJU_c42130

3. enoyl-[acyl-carrier-protein] reductase (NADH) (n-C4:0), EC 2.3.1.-
   But-2-enoyl-[acyl-carrier protein] + H+ + NADH -> Butyryl-ACP (n-C4:0ACP) + NAD+  (cytosol)
   Genes: CLJU_c42180

4. 3-oxoacyl-[acyl-carrier-protein] synthase (n-C6:0), EC 2.3.1.86
   Butyryl-ACP (n-C4:0ACP) + H+ + Malonyl-[acyl-carrier protein] -> 3-Oxohexanoyl-[acyl-carrier protein] + acyl carrier protein + CO2  (cytosol)
   Genes: CLJU_c42150

5. 3-oxoacyl-[acyl-carrier-protein] reductase (n-C6:0), EC 1.1.1.100, 2.3.1.-, 2.3.1.85
   3-Oxohexanoyl-[acyl-carrier protein] + H+ + NADPH <-> (R)-3-Hydroxyhexanoyl-[acyl-carrier protein] + NADP+  (cytosol)
   Genes: CLJU_c34940 or CLJU_c42160

6. 3-hydroxyacyl-[acyl-carrier-protein] dehydratase (n-C6:0), EC 2.3.1.-, 2.3.1.85, 2.3.1.86
   (R)-3-Hydroxyhexanoyl-[acyl-carrier protein] -> H2O + trans-Hex-2-enoyl-[acyl-carrier protein]  (cytosol)
   Genes: CLJU_c42130

7. enoyl-[acyl-carrier-protein] reductase (NADH) (n-C6:0), EC 2.3.1.-
   H+ + NADH + trans-Hex-2-enoyl-[acyl-carrier protein] -> Hexanoyl-ACP (n-C6:0ACP) + NAD+  (cytosol)
   Genes: CLJU_c42180

8. 3-oxoacyl-[acyl-carrier-protein] synthase (n-C8:0), EC 2.3.1.86
   H+ + Hexanoyl-ACP (n-C6:0ACP) + Malonyl-[acyl-carrier protein] -> 3-Oxooctanoyl-[acyl-carrier protein] + acyl carrier protein + CO2  (cytosol)
   Genes: CLJU_c42150

9. 3-oxoacyl-[acyl-carrier-protein] reductase (n-C8:0), EC 1.1.1.100, 2.3.1.-, 2.3.1.85
   3-Oxooctanoyl-[acyl-carrier protein] + H+ + NADPH <-> (R)-3-Hydroxyoctanoyl-[acyl-carrier protein] + NADP+  (cytosol)
   Genes: CLJU_c34940 or CLJU_c42160

10. 3-hydroxyacyl-[acyl-carrier-protein] dehydratase (n-C8:0), EC 2.3.1.-, 2.3.1.85, 2.3.1.86
   (R)-3-Hydroxyoctanoyl-[acyl-carrier protein] -> H2O + trans-Oct-2-enoyl-[acyl-carrier protein]  (cytosol)
   Genes: CLJU_c42130

11. enoyl-[acyl-carrier-protein] reductase (NADH) (n-C8:0), EC 2.3.1.-
   H+ + NADH + trans-Oct-2-enoyl-[acyl-carrier protein] -> NAD+ + Octanoyl-ACP (n-C8:0ACP)  (cytosol)
   Genes: CLJU_c42180

12. 3-oxoacyl-[acyl-carrier-protein] synthase (n-C10:0), EC 2.3.1.86
   H+ + Malonyl-[acyl-carrier protein] + Octanoyl-ACP (n-C8:0ACP) -> 3-Oxodecanoyl-[acyl-carrier protein] + acyl carrier protein + CO2  (cytosol)
   Genes: CLJU_c42150

13. 3-oxoacyl-[acyl-carrier-protein] reductase (n-C10:0), EC 1.1.1.100, 2.3.1.-, 2.3.1.85
   3-Oxodecanoyl-[acyl-carrier protein] + H+ + NADPH <-> (R)-3-Hydroxydecanoyl-[acyl-carrier protein] + NADP+  (cytosol)
   Genes: CLJU_c34940 or CLJU_c42160

14. 3-hydroxyacyl-[acyl-carrier-protein] dehydratase (n-C10:0), EC 2.3.1.-, 2.3.1.85, 2.3.1.86
   (R)-3-Hydroxydecanoyl-[acyl-carrier protein] -> H2O + trans-Dec-2-enoyl-[acyl-carrier protein]  (cytosol)
   Genes: CLJU_c42130

15. enoyl-[acyl-carrier-protein] reductase (NADH) (n-C10:0), EC 2.3.1.-
   H+ + NADH + trans-Dec-2-enoyl-[acyl-carrier protein] -> Decanoyl-ACP (n-C10:0ACP) + NAD+  (cytosol)
   Genes: CLJU_c42180

16. 3-oxoacyl-[acyl-carrier-protein] synthase (n-C12:0), EC 2.3.1.86
   Decanoyl-ACP (n-C10:0ACP) + H+ + Malonyl-[acyl-carrier protein] -> 3-Oxododecanoyl-[acyl-carrier protein] + acyl carrier protein + CO2  (cytosol)
   Genes: CLJU_c42150

17. 3-oxoacyl-[acyl-carrier-protein] reductase (n-C12:0), EC 1.1.1.100, 2.3.1.-, 2.3.1.85
   3-Oxododecanoyl-[acyl-carrier protein] + H+ + NADPH <-> (R)-3-Hydroxydodecanoyl-[acyl-carrier protein] + NADP+  (cytosol)
   Genes: CLJU_c34940 or CLJU_c42160

18. 3-hydroxyacyl-[acyl-carrier-protein] dehydratase (n-C12:0), EC 2.3.1.-, 2.3.1.85, 2.3.1.86
   (R)-3-Hydroxydodecanoyl-[acyl-carrier protein] -> H2O + trans-Dodec-2-enoyl-[acyl-carrier protein]  (cytosol)
   Genes: CLJU_c42130

19. enoyl-[acyl-carrier-protein] reductase (NADH) (n-C12:0), EC 2.3.1.-
   H+ + NADH + trans-Dodec-2-enoyl-[acyl-carrier protein] -> Dodecanoyl-ACP (n-C12:0ACP) + NAD+  (cytosol)
   Genes: CLJU_c42180

20. 3-oxoacyl-[acyl-carrier-protein] synthase (n-C14:0), EC 2.3.1.86
   Dodecanoyl-ACP (n-C12:0ACP) + H+ + Malonyl-[acyl-carrier protein] -> 3-Oxotetradecanoyl-[acyl-carrier protein] + acyl carrier protein + CO2  (cytosol)
   Genes: CLJU_c42150

21. 3-oxoacyl-[acyl-carrier-protein] reductase (n-C14:0), EC 1.1.1.100, 2.3.1.-, 2.3.1.85
   3-Oxotetradecanoyl-[acyl-carrier protein] + H+ + NADPH <-> (R)-3-Hydroxytetradecanoyl-[acyl-carrier protein] + NADP+  (cytosol)
   Genes: CLJU_c34940 or CLJU_c42160

22. 3-hydroxyacyl-[acyl-carrier-protein] dehydratase (n-C14:0), EC 2.3.1.-, 2.3.1.85, 2.3.1.86
   (R)-3-Hydroxytetradecanoyl-[acyl-carrier protein] -> H2O + trans-Tetradec-2-enoyl-[acyl-carrier protein]  (cytosol)
   Genes: CLJU_c42130

23. enoyl-[acyl-carrier-protein] reductase (NADH) (n-C14:0), EC 2.3.1.-
   H+ + NADH + trans-Tetradec-2-enoyl-[acyl-carrier protein] -> Myristoyl-ACP (n-C14:0ACP) + NAD+  (cytosol)
   Genes: CLJU_c42180

24. 3-oxoacyl-[acyl-carrier-protein] synthase (n-C16:0), EC 2.3.1.86
   H+ + Malonyl-[acyl-carrier protein] + Myristoyl-ACP (n-C14:0ACP) -> 3-Oxohexadecanoyl-[acyl-carrier protein] + acyl carrier protein + CO2  (cytosol)
   Genes: CLJU_c42150

25. 3-oxoacyl-[acyl-carrier-protein] reductase (n-C16:0), EC 1.1.1.100, 2.3.1.-, 2.3.1.85
   3-Oxohexadecanoyl-[acyl-carrier protein] + H+ + NADPH <-> R-3-hydroxypalmitoyl-[acyl-carrier protein] + NADP+  (cytosol)
   Genes: CLJU_c42160 or CLJU_c34940

26. 3-hydroxyacyl-[acyl-carrier-protein] dehydratase (n-C16:0), EC 2.3.1.-, 2.3.1.85, 2.3.1.86
   R-3-hydroxypalmitoyl-[acyl-carrier protein] -> H2O + trans-Hexadec-2-enoyl-[acyl-carrier protein]  (cytosol)
   Genes: CLJU_c42130

27. enoyl-[acyl-carrier-protein] reductase (NADH) (n-C16:0), EC 1.3.1.9
   H+ + NADH + trans-Hexadec-2-enoyl-[acyl-carrier protein] -> NAD+ + Palmitoyl-ACP (n-C16:0ACP)  (cytosol)
   Genes: CLJU_c42180

28. 3-oxoacyl-[acyl-carrier-protein] synthase (n-C18:0), EC 2.3.1.41
   H+ + Malonyl-[acyl-carrier protein] + Palmitoyl-ACP (n-C16:0ACP) -> 3-Oxooctadecanoyl-[acyl-carrier protein] + acyl carrier protein + CO2  (cytosol)
   Genes: CLJU_c42150

29. 3-oxoacyl-[acyl-carrier-protein] reductase (n-C18:0), EC 1.1.1.100
   3-Oxooctadecanoyl-[acyl-carrier protein] + H+ + NADPH <-> (R)-3-Hydroxyoctadecanoyl-[acyl-carrier protein] + NADP+  (cytosol)
   Genes: CLJU_c42160 or CLJU_c34940

30. 3-hydroxyacyl-[acyl-carrier-protein] dehydratase (n-C18:0), EC 2.3.1.-, 4.2.1.-, 4.2.1.61
   (R)-3-Hydroxyoctadecanoyl-[acyl-carrier protein] -> H2O + trans-octadec-2-enoyl-[acyl-carrier protein]  (cytosol)
   Genes: CLJU_c42130

31. enoyl-[acyl-carrier-protein] reductase (NADH) (n-C18:0), EC 1.3.1.9
   H+ + NADH + trans-octadec-2-enoyl-[acyl-carrier protein] -> NAD+ + Octadecanoyl-ACP (n-C18:0ACP)  (cytosol)
   Genes: CLJU_c42180

32. trans-2-decenoyl-ACP isomerase
   trans-Dec-2-enoyl-[acyl-carrier protein] <-> cis-dec-3-enoyl-[acyl-carrier protein] (n-C10:1)  (cytosol)

33. 3-oxoacyl-[acyl-carrier-protein] synthase (n-C12:1), EC 2.3.1.41
   cis-dec-3-enoyl-[acyl-carrier protein] (n-C10:1) + H+ + Malonyl-[acyl-carrier protein] -> 3-oxo-cis-dodec-5-enoyl-[acyl-carrier protein] + acyl carrier protein + CO2  (cytosol)
   Genes: CLJU_c42150

34. 3-oxoacyl-[acyl-carrier-protein] reductase (n-C12:1), EC 1.1.1.100
   3-oxo-cis-dodec-5-enoyl-[acyl-carrier protein] + H+ + NADPH -> (R)-3-hydroxy-cis-dodec-5-enoyl-[acyl-carrier protein] + NADP+  (cytosol)
   Genes: CLJU_c34940 or CLJU_c42160

35. 3-hydroxyacyl-[acyl-carrier-protein] dehydratase (n-C12:1), EC 4.2.1.61
   (R)-3-hydroxy-cis-dodec-5-enoyl-[acyl-carrier protein] -> H2O + trans-3-cis-5-dodecenoyl-[acyl-carrier protein]  (cytosol)
   Genes: CLJU_c42130

36. enoyl-[acyl-carrier-protein] reductase (NADH) (n-C12:1), EC 1.3.1.9
   H+ + NADH + trans-3-cis-5-dodecenoyl-[acyl-carrier protein] -> cis-dodec-5-enoyl-[acyl-carrier protein] (n-C12:1) + NAD+  (cytosol)
   Genes: CLJU_c42180

37. 3-oxoacyl-[acyl-carrier-protein] synthase (n-C14:1), EC 2.3.1.41
   cis-dodec-5-enoyl-[acyl-carrier protein] (n-C12:1) + H+ + Malonyl-[acyl-carrier protein] -> 3-oxo-cis-myristol-7-eoyl-[acyl-carrier protein] + acyl carrier protein + CO2  (cytosol)
   Genes: CLJU_c42150

38. 3-oxoacyl-[acyl-carrier-protein] reductase (n-C14:1), EC 1.1.1.100
   3-oxo-cis-myristol-7-eoyl-[acyl-carrier protein] + H+ + NADPH -> (R)-3-hydroxy-cis-myristol-7-eoyl-[acyl-carrier protein] + NADP+  (cytosol)
   Genes: CLJU_c34940 or CLJU_c42160

39. 3-hydroxyacyl-[acyl-carrier-protein] dehydratase (n-C14:1), EC 4.2.1.61
   (R)-3-hydroxy-cis-myristol-7-eoyl-[acyl-carrier protein] -> H2O + trans-3-cis-7-myristoleoyl-[acyl-carrier protein]  (cytosol)
   Genes: CLJU_c42130

40. enoyl-[acyl-carrier-protein] reductase (NADH) (n-C14:1), EC 1.3.1.9
   H+ + NADH + trans-3-cis-7-myristoleoyl-[acyl-carrier protein] -> NAD+ + cis-tetradec-7-enoyl-[acyl-carrier protein] (n-C14:1)  (cytosol)
   Genes: CLJU_c42180

41. 3-oxoacyl-[acyl-carrier-protein] synthase (n-C16:1), EC 2.3.1.41
   H+ + Malonyl-[acyl-carrier protein] + cis-tetradec-7-enoyl-[acyl-carrier protein] (n-C14:1) -> 3-oxo-cis-palm-9-eoyl-[acyl-carrier protein] + acyl carrier protein + CO2  (cytosol)
   Genes: CLJU_c42150

42. 3-oxoacyl-[acyl-carrier-protein] reductase (n-C16:1), EC 1.1.1.100
   3-oxo-cis-palm-9-eoyl-[acyl-carrier protein] + H+ + NADPH -> (R)-3-hydroxy-cis-palm-9-eoyl-[acyl-carrier protein] + NADP+  (cytosol)
   Genes: CLJU_c42160 or CLJU_c34940

43. 3-hydroxyacyl-[acyl-carrier-protein] dehydratase (n-C16:1), EC 4.2.1.61
   (R)-3-hydroxy-cis-palm-9-eoyl-[acyl-carrier protein] -> H2O + trans-3-cis-9-palmitoleoyl-[acyl-carrier protein]  (cytosol)
   Genes: CLJU_c42130

44. enoyl-[acyl-carrier-protein] reductase (NADH) (n-C16:1), EC 1.3.1.9
   H+ + NADH + trans-3-cis-9-palmitoleoyl-[acyl-carrier protein] -> cis-hexadec-9-enoyl-[acyl-carrier protein] (n-C16:1) + NAD+  (cytosol)
   Genes: CLJU_c42180

45. 3-oxoacyl-[acyl-carrier-protein] synthase (n-C18:1), EC 2.3.1.179
   H+ + cis-hexadec-9-enoyl-[acyl-carrier protein] (n-C16:1) + Malonyl-[acyl-carrier protein] -> 3-oxo-cis-vacc-11-enoyl-[acyl-carrier protein] + acyl carrier protein + CO2  (cytosol)
   Genes: CLJU_c42150

46. 3-oxoacyl-[acyl-carrier-protein] reductase (n-C18:1), EC 1.1.1.100
   3-oxo-cis-vacc-11-enoyl-[acyl-carrier protein] + H+ + NADPH -> (R)-3-hydroxy-cis-vacc-11-enoyl-[acyl-carrier protein] + NADP+  (cytosol)
   Genes: CLJU_c42160 or CLJU_c34940

47. 3-hydroxyacyl-[acyl-carrier-protein] dehydratase (n-C18:1), EC 4.2.1.61
   (R)-3-hydroxy-cis-vacc-11-enoyl-[acyl-carrier protein] -> H2O + trans-3-cis-11-vacceoyl-[acyl-carrier protein]  (cytosol)
   Genes: CLJU_c42130

48. enoyl-[acyl-carrier-protein] reductase (NADH) (n-C18:1), EC 1.3.1.9
   H+ + NADH + trans-3-cis-11-vacceoyl-[acyl-carrier protein] -> NAD+ + cis-octadec-11-enoyl-[acyl-carrier protein] (n-C18:1)  (cytosol)
   Genes: CLJU_c42180

49. D-alanine-D-alanine ligase (reversible), EC 6.3.2.4
   2 D-Alanine + ATP <-> ADP + D-Alanyl-D-alanine + H+ + Phosphate  (cytosol)
   Genes: CLJU_c32110

50. UDP-N-acetylmuramoyl-L-alanyl-D-glutamyl-meso-2,6-diaminopimeloyl-D-alanyl-D-alanine synthetase, EC 6.3.2.10
   D-Alanyl-D-alanine + ATP + UDP-N-acetylmuramoyl-L-alanyl-D-gamma-glutamyl-meso-2,6-diaminopimelate -> ADP + H+ + Phosphate + UDP-N-acetylmuramoyl-L-alanyl-D-glutamyl-meso-2,6-diaminopimeloyl-D-alanyl-D-alanine  (cytosol)
   Genes: CLJU_c10580

51. phospho-N-acetylmuramoyl-pentapeptide-transferase (meso-2,6-diaminopimelate), EC 2.7.8.13
   Undecaprenyl phosphate + UDP-N-acetylmuramoyl-L-alanyl-D-glutamyl-meso-2,6-diaminopimeloyl-D-alanyl-D-alanine -> Undecaprenyl-diphospho-N-acetylmuramoyl-L-alanyl-D-glutamyl-meso-2,6-diaminopimeloyl-D-alanyl-D-alanine + UMP  (cytosol)
   Genes: CLJU_c10590

52. UDP-N-acetylglucosamine-N-acetylmuramyl-(pentapeptide)pyrophosphoryl-undecaprenol N-acetylglucosamine transferase, EC 2.4.1.227
   UDP-N-acetyl-D-glucosamine + Undecaprenyl-diphospho-N-acetylmuramoyl-L-alanyl-D-glutamyl-meso-2,6-diaminopimeloyl-D-alanyl-D-alanine -> H+ + Undecaprenyl-diphospho-N-acetylmuramoyl-(N-acetylglucosamine)-L-ala-D-glu-meso-2,6-diaminopimeloyl-D-ala-D-ala + UDP  (cytosol)
   Genes: CLJU_c02160 or CLJU_c09330

53. glucosamine-1-phosphate N-acetyltransferase, EC 2.3.1.157, 2.3.1.4
   Acetyl-CoA + D-Glucosamine 1-phosphate -> N-Acetyl-D-glucosamine 1-phosphate + CoA + H+  (cytosol)
   Genes: CLJU_c41780

54. UDP-N-acetylglucosamine diphosphorylase, EC 2.7.7.23
   N-Acetyl-D-glucosamine 1-phosphate + H+ + UTP -> Diphosphate + UDP-N-acetyl-D-glucosamine  (cytosol)
   Genes: CLJU_c41780

55. UDP-N-acetylglucosamine 2-epimerase, EC 5.1.3.14
   UDP-N-acetyl-D-glucosamine <-> UDP-N-acetyl-D-mannosamine  (cytosol)
   Genes: CLJU_c02350 or CLJU_c34070

56. UDP-N-acetylglucosamine 1-carboxyvinyltransferase, EC 2.5.1.7
   Phosphoenolpyruvate + UDP-N-acetyl-D-glucosamine -> Phosphate + UDP-N-acetyl-3-O-(1-carboxyvinyl)-D-glucosamine  (cytosol)
   Genes: CLJU_c02460 or CLJU_c41980

57. UDP-N-acetylenolpyruvoylglucosamine reductase, EC 1.3.1.98
   H+ [cytosol] + NADPH [cytosol] + UDP-N-acetyl-3-O-(1-carboxyvinyl)-D-glucosamine [cytosol] -> NADP+ [cytosol] + UDP-N-acetylmuramate [[]
   Genes: CLJU_c03180

58. UDP-N-acetylmuramoyl-L-alanine synthetase, EC 6.3.2.8
   L-Alanine [cytosol] + ATP [cytosol] + UDP-N-acetylmuramate [[] -> ADP [cytosol] + H+ [cytosol] + Phosphate [cytosol] + UDP-N-acetylmuramoyl-L-alanine [cytosol]
   Genes: CLJU_c41810

59. UDP-N-acetylmuramoyl-L-alanyl-D-glutamate synthetase, EC 6.3.2.9
   ATP + D-Glutamate + UDP-N-acetylmuramoyl-L-alanine -> ADP + H+ + Phosphate + UDP-N-acetylmuramoyl-L-alanyl-D-glutamate  (cytosol)
   Genes: CLJU_c41450

60. UDP-N-acetylmuramoyl-L-alanyl-D-glutamyl-meso-2,6-diaminopimelate synthetase, EC 6.3.2.13
   meso-2,6-Diaminoheptanedioate + ATP + UDP-N-acetylmuramoyl-L-alanyl-D-glutamate -> ADP + H+ + Phosphate + UDP-N-acetylmuramoyl-L-alanyl-D-gamma-glutamyl-meso-2,6-diaminopimelate  (cytosol)
   Genes: CLJU_c10570

61. glucose-1-phosphate thymidylyltransferase, EC 2.7.7.24
   dTTP + D-Glucose 1-phosphate + H+ -> dTDPglucose + Diphosphate  (cytosol)
   Genes: CLJU_c05330 or CLJU_c05560

62. dTDPglucose 4,6-dehydratase, EC 4.2.1.46
   dTDPglucose -> dTDP-4-dehydro-6-deoxy-D-glucose + H2O  (cytosol)
   Genes: CLJU_c05550 or CLJU_c05320

63. dTDP-4-dehydrorhamnose 3,5-epimerase, EC 5.1.3.13
   dTDP-4-dehydro-6-deoxy-D-glucose -> dTDP-4-dehydro-6-deoxy-L-mannose  (cytosol)
   Genes: CLJU_c05350 or CLJU_c05580

64. dTDP-4-dehydrorhamnose reductase, EC 1.1.1.133
   dTDP-4-dehydro-6-deoxy-L-mannose + H+ + NADPH -> dTDP-L-rhamnose + NADP+  (cytosol)
   Genes: CLJU_c05340 or CLJU_c05570

65. glutamine-fructose-6-phosphate transaminase, EC 2.6.1.16
   D-Fructose 6-phosphate + L-Glutamine -> D-Glucosamine 6-phosphate + L-Glutamate  (cytosol)
   Genes: CLJU_c40420

66. phosphoglucosamine mutase, EC 5.4.2.10
   D-Glucosamine 1-phosphate <-> D-Glucosamine 6-phosphate  (cytosol)
   Genes: CLJU_c40440

67. glutamate racemase, EC 5.1.1.3
   D-Glutamate <-> L-Glutamate  (cytosol)
   Genes: CLJU_c41940

68. mannose-1-phosphate guanylyltransferase (GDP), EC 2.7.7.22
   GDP + H+ + D-Mannose 1-phosphate -> GDP-D-mannose + Phosphate  (cytosol)
   Genes: CLJU_c05540 or CLJU_c05310 or CLJU_c01930

69. undecaprenyl-diphosphatase
   H2O + Undecaprenyl diphosphate -> H+ + Phosphate + Undecaprenyl phosphate  (cytosol)
   Genes: CLJU_c15920 or CLJU_c06220

70. UDPgalactopyranose mutase, EC 5.4.99.9
   UDPgalactose [cytosol] -> UDP-D-galacto-1,4-furanose [[]
   Genes: CLJU_c33530

71. UDPglucose 6-dehydrogenase, EC 1.1.1.22
   H2O [cytosol] + 2 NAD+ [cytosol] + UDPglucose [cytosol] -> 3 H+ [cytosol] + 2 NADH [cytosol] + UDP-D-glucuronate [[]
   Genes: CLJU_c34100